AGORA2 Salmonella enterica subsp enterica serovar Montevideo str 556152: Fatty acid synthesis
Organism: Salmonella enterica subsp enterica serovar Montevideo str 556152
126 reactions and 9 genes.

reaction | equation | compartment | EC | gene rule | PMID
2-methylpropionyl-ACPmalonyl-[acyl-carrier-protein] C-acyltransferase (decarboxylating) | 2-methylpropionyl-ACP,isobutyryl-ACP + H+ + Malonyl-[acyl-carrier protein] => 4-methyl-3-oxo-pentanoyl-ACP + acyl carrier protein + CO2 | cytosol | 2.3.1.41 | SEEM6152_RS28120 and SEEM6152_RS28100 | -
4-methyl-3-oxo-pentanoyl-ACPNADP+ oxidoreductase | 4-methyl-3-oxo-pentanoyl-ACP + H+ + NADPH <=> 4-methyl-3-hydroxy-pentanoyl-ACP + NADP+ | cytosol | 1.1.1.100 | SEEM6152_RS28110 | -
3-methylbutanoyl-ACPmalonyl-[acyl-carrier-protein] C-acyltransferase (decarboxylating) | 3-methylbutanoyl-ACP,isovaleryl-ACP + H+ + Malonyl-[acyl-carrier protein] => 5-methyl-3-oxo-hexanoyl-ACP + acyl carrier protein + CO2 | cytosol | 2.3.1.41 | SEEM6152_RS28100 and SEEM6152_RS28120 | -
5-methyl-3-oxo-hexanoyl-ACPNADP+ oxidoreductase | 5-methyl-3-oxo-hexanoyl-ACP + H+ + NADPH <=> 5-methyl-3-hydroxy-hexanoyl-ACP + NADP+ | cytosol | 1.1.1.100 | SEEM6152_RS28110 | -
5-methyl-3-hydroxy-hexanoyl-ACP hydro-lyase | 5-methyl-3-hydroxy-hexanoyl-ACP => 5-methyl-trans-hex-2-enoyl-ACP + H2O | cytosol | 4.2.1.59 | - | -
5-methyl-trans-hex-2-enoyl-ACPNAD+ oxidoreductase (A-specific) | 5-methyl-trans-hex-2-enoyl-ACP + H+ + NADH => 5-methyl-hexanoyl-ACP + NAD+ | cytosol | 1.3.1.9 | SEEM6152_RS36640 | -
5-methyl-hexanoyl-ACPmalonyl-[acyl-carrier-protein] C-acyltransferase (decarboxylating) | 5-methyl-hexanoyl-ACP + H+ + Malonyl-[acyl-carrier protein] => 7-methyl-3-oxo-octanoyl-ACP + acyl carrier protein + CO2 | cytosol | 2.3.1.41 | SEEM6152_RS28100 and SEEM6152_RS28120 | -
7-methyl-3-oxo-octanoyl-ACPNADP+ oxidoreductase | 7-methyl-3-oxo-octanoyl-ACP + H+ + NADPH <=> 7-methyl-3-hydroxy-octanoyl-ACP + NADP+ | cytosol | 1.1.1.100 | SEEM6152_RS28110 | -
7-methyl-3-hydroxy-octanoyl-ACP hydro-lyase | 7-methyl-3-hydroxy-octanoyl-ACP => 7-methyl-trans-oct-2-enoyl-ACP + H2O | cytosol | 4.2.1.59 | - | -
7-methyl-trans-oct-2-enoyl-ACPNAD+ oxidoreductase (A-specific) | 7-methyl-trans-oct-2-enoyl-ACP + H+ + NADH => 7-methyl-octanoyl-ACP + NAD+ | cytosol | 1.3.1.9 | SEEM6152_RS36640 | -
7-methyl-octanoyl-ACPmalonyl-[acyl-carrier-protein] C-acyltransferase (decarboxylating) | 7-methyl-octanoyl-ACP + H+ + Malonyl-[acyl-carrier protein] => 9-methyl-3-oxo-decanoyl-ACP + acyl carrier protein + CO2 | cytosol | 2.3.1.41 | SEEM6152_RS28120 and SEEM6152_RS28100 | -
9-methyl-3-oxo-decanoyl-ACPNADP+ oxidoreductase | 9-methyl-3-oxo-decanoyl-ACP + H+ + NADPH <=> 9-methyl-3-hydroxy-decanoyl-ACP + NADP+ | cytosol | 1.1.1.100 | SEEM6152_RS28110 | -
9-methyl-3-hydroxy-decanoyl-ACP hydro-lyase | 9-methyl-3-hydroxy-decanoyl-ACP => 9-methyl-trans-dec-2-enoyl-ACP + H2O | cytosol | 4.2.1.59 | - | -
9-methyl-trans-dec-2-enoyl-ACPNAD+ oxidoreductase (A-specific) | 9-methyl-trans-dec-2-enoyl-ACP + H+ + NADH => 9-methyl-decanoyl-ACP + NAD+ | cytosol | 1.3.1.9 | SEEM6152_RS36640 | -
9-methyl-decanoyl-ACPmalonyl-[acyl-carrier-protein] C-acyltransferase (decarboxylating) | 9-methyl-decanoyl-ACP + H+ + Malonyl-[acyl-carrier protein] => 11-methyl-3-oxo-dodecanoyl-ACP + acyl carrier protein + CO2 | cytosol | 2.3.1.41 | SEEM6152_RS28120 and SEEM6152_RS28100 | -
11-methyl-3-oxo-dodecanoyl-ACPNADP+ oxidoreductase | 11-methyl-3-oxo-dodecanoyl-ACP + H+ + NADPH <=> 11-methyl-3-hydroxy-dodecanoyl-ACP + NADP+ | cytosol | 1.1.1.100 | SEEM6152_RS28110 | -
11-methyl-3-hydroxy-dodecanoyl-ACP hydro-lyase | 11-methyl-3-hydroxy-dodecanoyl-ACP => 11-methyl-trans-dodec-2-enoyl-ACP + H2O | cytosol | 4.2.1.59 | - | -
11-methyl-trans-dodec-2-enoyl-ACPNAD+ oxidoreductase (A-specific) | 11-methyl-trans-dodec-2-enoyl-ACP + H+ + NADH => 11-methyl-dodecanoyl-ACP + NAD+ | cytosol | 1.3.1.9 | SEEM6152_RS36640 | -
11-methyl-dodecanoyl-ACPmalonyl-[acyl-carrier-protein] C-acyltransferase (decarboxylating) | 11-methyl-dodecanoyl-ACP + H+ + Malonyl-[acyl-carrier protein] => 13-methyl-3-oxo-tetra-decanoyl-ACP + acyl carrier protein + CO2 | cytosol | 2.3.1.41 | SEEM6152_RS28100 and SEEM6152_RS28120 | -
13-methyl-3-oxo-tetra-decanoyl-ACPNADP+ oxidoreductase | 13-methyl-3-oxo-tetra-decanoyl-ACP + H+ + NADPH <=> 13-methyl-3-hydroxy-tetra-decanoyl-ACP + NADP+ | cytosol | 1.1.1.100 | SEEM6152_RS28110 | -
13-methyl-3-hydroxy-tetra-decanoyl-ACP hydro-lyase | 13-methyl-3-hydroxy-tetra-decanoyl-ACP => 13-methyl-trans-tetra-dec-2-enoyl-ACP + H2O | cytosol | 4.2.1.59 | - | -
13-methyl-trans-tetra-dec-2-enoyl-ACPNAD+ oxidoreductase (A-specific) | 13-methyl-trans-tetra-dec-2-enoyl-ACP + H+ + NADH => 13-methyl-tetra-decanoyl-ACP + NAD+ | cytosol | 1.3.1.9 | SEEM6152_RS36640 | -
13-methyl-tetra-decanoyl-ACPmalonyl-[acyl-carrier-protein] C-acyltransferase (decarboxylating) | 13-methyl-tetra-decanoyl-ACP + H+ + Malonyl-[acyl-carrier protein] => 15-methyl-3-oxo-hexa-decanoyl-ACP + acyl carrier protein + CO2 | cytosol | 2.3.1.41 | SEEM6152_RS28120 and SEEM6152_RS28100 | -
15-methyl-3-oxo-hexa-decanoyl-ACPNADP+ oxidoreductase | 15-methyl-3-oxo-hexa-decanoyl-ACP + H+ + NADPH <=> 15-methyl-3-hydroxy-hexa-decanoyl-ACP + NADP+ | cytosol | 1.1.1.100 | SEEM6152_RS28110 | -
15-methyl-3-hydroxy-hexa-decanoyl-ACP hydro-lyase | 15-methyl-3-hydroxy-hexa-decanoyl-ACP => 15-methyl-trans-hexa-dec-2-enoyl-ACP + H2O | cytosol | 4.2.1.59 | - | -
15-methyl-trans-hexa-dec-2-enoyl-ACPNAD+ oxidoreductase (A-specific) | 15-methyl-trans-hexa-dec-2-enoyl-ACP + H+ + NADH => 15-methyl-hexa-decanoyl-ACP + NAD+ | cytosol | 1.3.1.9 | SEEM6152_RS36640 | -
4-methyl-3-oxo-hexanoyl-ACPmalonyl-[acyl-carrier-protein] C-acyltransferase (decarboxylating) | 2-methylbutanoyl-ACP,2-methylbutyryl-ACP + H+ + Malonyl-[acyl-carrier protein] => 4-methyl-3-oxo-hexanoyl-ACP + acyl carrier protein + CO2 | cytosol | 2.3.1.41 | SEEM6152_RS28120 and SEEM6152_RS28100 | -
4-methyl-3-oxo-hexanoyl-ACPNADP+ oxidoreductase | 4-methyl-3-oxo-hexanoyl-ACP + H+ + NADPH <=> 4-methyl-3-hydroxy-hexanoyl-ACP + NADP+ | cytosol | 1.1.1.100 | SEEM6152_RS28110 | -
4-methyl-3-hydroxy-hexanoyl-ACP hydro-lyase | 4-methyl-3-hydroxy-hexanoyl-ACP => 4-methyl-trans-hex-2-enoyl-ACP + H2O | cytosol | 4.2.1.59 | - | -
4-methyl-trans-hex-2-enoyl-ACPNAD+ oxidoreductase (A-specific) | 4-methyl-trans-hex-2-enoyl-ACP + H+ + NADH => 4-methyl-hexanoyl-ACP + NAD+ | cytosol | 1.3.1.9 | SEEM6152_RS36640 | -
4-methyl-hexanoyl-ACPmalonyl-[acyl-carrier-protein] C-acyltransferase (decarboxylating) | 4-methyl-hexanoyl-ACP + H+ + Malonyl-[acyl-carrier protein] => 6-methyl-3-oxo-octanoyl-ACP + acyl carrier protein + CO2 | cytosol | 2.3.1.41 | SEEM6152_RS28120 and SEEM6152_RS28100 | -
6-methyl-3-oxo-octanoyl-ACPNADP+ oxidoreductase | 6-methyl-3-oxo-octanoyl-ACP + H+ + NADPH <=> 6-methyl-3-hydroxy-octanoyl-ACP + NADP+ | cytosol | 1.1.1.100 | SEEM6152_RS28110 | -
6-methyl-3-hydroxy-octanoyl-ACP hydro-lyase | 6-methyl-3-hydroxy-octanoyl-ACP => 6-methyl-trans-oct-2-enoyl-ACP + H2O | cytosol | 4.2.1.59 | - | -
6-methyl-trans-oct-2-enoyl-ACPNAD+ oxidoreductase (A-specific) | 6-methyl-trans-oct-2-enoyl-ACP + H+ + NADH => 6-methyl-octanoyl-ACP + NAD+ | cytosol | 1.3.1.9 | SEEM6152_RS36640 | -
6-methyl-octanoyl-ACPmalonyl-[acyl-carrier-protein] C-acyltransferase (decarboxylating) | 6-methyl-octanoyl-ACP + H+ + Malonyl-[acyl-carrier protein] => 8-methyl-3-oxo-decanoyl-ACP + acyl carrier protein + CO2 | cytosol | 2.3.1.41 | SEEM6152_RS28100 and SEEM6152_RS28120 | -
8-methyl-3-oxo-decanoyl-ACPNADP+ oxidoreductase | 8-methyl-3-oxo-decanoyl-ACP + H+ + NADPH <=> 8-methyl-3-hydroxy-decanoyl-ACP + NADP+ | cytosol | 1.1.1.100 | SEEM6152_RS28110 | -
8-methyl-3-hydroxy-decanoyl-ACP hydro-lyase | 8-methyl-3-hydroxy-decanoyl-ACP => 8-methyl-trans-dec-2-enoyl-ACP + H2O | cytosol | 4.2.1.59 | - | -
8-methyl-trans-dec-2-enoyl-ACPNAD+ oxidoreductase (A-specific) | 8-methyl-trans-dec-2-enoyl-ACP + H+ + NADH => 8-methyl-decanoyl-ACP + NAD+ | cytosol | 1.3.1.9 | SEEM6152_RS36640 | -
8-methyl-decanoyl-ACPmalonyl-[acyl-carrier-protein] C-acyltransferase (decarboxylating) | 8-methyl-decanoyl-ACP + H+ + Malonyl-[acyl-carrier protein] => 10-methyl-3-oxo-dodecanoyl-ACP + acyl carrier protein + CO2 | cytosol | 2.3.1.41 | SEEM6152_RS28100 and SEEM6152_RS28120 | -
10-methyl-3-oxo-dodecanoyl-ACPNADP+ oxidoreductase | 10-methyl-3-oxo-dodecanoyl-ACP + H+ + NADPH <=> 10-methyl-3-hydroxy-dodecanoyl-ACP + NADP+ | cytosol | 1.1.1.100 | SEEM6152_RS28110 | -
10-methyl-3-hydroxy-dodecanoyl-ACP hydro-lyase | 10-methyl-3-hydroxy-dodecanoyl-ACP => 10-methyl-trans-dodec-2-enoyl-ACP + H2O | cytosol | 4.2.1.59 | - | -
10-methyl-trans-dodec-2-enoyl-ACPNAD+ oxidoreductase (A-specific) | 10-methyl-trans-dodec-2-enoyl-ACP + H+ + NADH => 10-methyl-dodecanoyl-ACP + NAD+ | cytosol | 1.3.1.9 | SEEM6152_RS36640 | -
10-methyl-dodecanoyl-ACPmalonyl-[acyl-carrier-protein] C-acyltransferase (decarboxylating) | 10-methyl-dodecanoyl-ACP + H+ + Malonyl-[acyl-carrier protein] => 12-methyl-3-oxo-tetra-decanoyl-ACP + acyl carrier protein + CO2 | cytosol | 2.3.1.41 | SEEM6152_RS28120 and SEEM6152_RS28100 | -
12-methyl-3-oxo-tetra-decanoyl-ACPNADP+ oxidoreductase | 12-methyl-3-oxo-tetra-decanoyl-ACP + H+ + NADPH <=> 12-methyl-3-hydroxy-tetra-decanoyl-ACP + NADP+ | cytosol | 1.1.1.100 | SEEM6152_RS28110 | -
12-methyl-3-hydroxy-tetra-decanoyl-ACP hydro-lyase | 12-methyl-3-hydroxy-tetra-decanoyl-ACP => 12-methyl-trans-tetra-dec-2-enoyl-ACP + H2O | cytosol | 4.2.1.59 | - | -
12-methyl-trans-tetra-dec-2-enoyl-ACPNAD+ oxidoreductase (A-specific) | 12-methyl-trans-tetra-dec-2-enoyl-ACP + H+ + NADH => 12-methyl-tetra-decanoyl-ACP + NAD+ | cytosol | 1.3.1.9 | SEEM6152_RS36640 | -
12-methyl-tetra-decanoyl-ACPmalonyl-[acyl-carrier-protein] C-acyltransferase (decarboxylating) | 12-methyl-tetra-decanoyl-ACP + H+ + Malonyl-[acyl-carrier protein] => 14-methyl-3-oxo-hexa-decanoyl-ACP + acyl carrier protein + CO2 | cytosol | 2.3.1.41 | SEEM6152_RS28100 and SEEM6152_RS28120 | -
14-methyl-3-oxo-hexa-decanoyl-ACPNADP+ oxidoreductase | 14-methyl-3-oxo-hexa-decanoyl-ACP + H+ + NADPH <=> 14-methyl-3-hydroxy-hexa-decanoyl-ACP + NADP+ | cytosol | 1.1.1.100 | SEEM6152_RS28110 | -
14-methyl-3-hydroxy-hexa-decanoyl-ACP hydro-lyase | 14-methyl-3-hydroxy-hexa-decanoyl-ACP => 14-methyl-trans-hexa-dec-2-enoyl-ACP + H2O | cytosol | 4.2.1.59 | - | -
14-methyl-trans-hexa-dec-2-enoyl-ACPNAD+ oxidoreductase (A-specific) | 14-methyl-trans-hexa-dec-2-enoyl-ACP + H+ + NADH => 14-methyl-hexa-decanoyl-ACP + NAD+ | cytosol | 1.3.1.9 | SEEM6152_RS36640 | -
10-methyl-trans-undec-2-enoyl-ACPNAD+ oxidoreductase (A-specific) | 10-methyl-trans-undec-2-enoyl-ACP + H+ + NADH => 10-methyl-undecanoyl-ACP + NAD+ | cytosol | 1.3.1.9 | SEEM6152_RS36640 | -
10-methyl-undecanoyl-ACPmalonyl-[acyl-carrier-protein] C-acyltransferase (decarboxylating) | 10-methyl-undecanoyl-ACP + H+ + Malonyl-[acyl-carrier protein] => 12-methyl-3-oxo-tridecanoyl-ACP + acyl carrier protein + CO2 | cytosol | 2.3.1.41 | SEEM6152_RS28100 and SEEM6152_RS28120 | -
12-methyl-3-oxo-tridecanoyl-ACPNADP+ oxidoreductase | 12-methyl-3-oxo-tridecanoyl-ACP + H+ + NADPH <=> 12-methyl-3-hydroxy-tridecanoyl-ACP + NADP+ | cytosol | 1.1.1.100 | SEEM6152_RS28110 | -
12-methyl-trans-tridec-2-enoyl-ACPNAD+ oxidoreductase (A-specific) | 12-methyl-trans-tridec-2-enoyl-ACP + H+ + NADH => 12-methyl-tridecanoyl-ACP + NAD+ | cytosol | 1.3.1.9 | SEEM6152_RS36640 | -
12-methyl-tridecanoyl-ACPmalonyl-[acyl-carrier-protein] C-acyltransferase (decarboxylating) | 12-methyl-tridecanoyl-ACP + H+ + Malonyl-[acyl-carrier protein] => 14-methyl-3-oxo-pentadecanoyl-ACP + acyl carrier protein + CO2 | cytosol | 2.3.1.41 | SEEM6152_RS28100 and SEEM6152_RS28120 | -
14-methyl-3-oxo-pentadecanoyl-ACPNADP+ oxidoreductase | 14-methyl-3-oxo-pentadecanoyl-ACP + H+ + NADPH <=> 14-methyl-3-hydroxy-pentadecanoyl-ACP + NADP+ | cytosol | 1.1.1.100 | SEEM6152_RS28110 | -
14-methyl-trans-pentadec-2-enoyl-ACPNAD+ oxidoreductase (A-specific) | 14-methyl-trans-pentadec-2-enoyl-ACP + H+ + NADH => 14-methyl-pentadecanoyl-ACP + NAD+ | cytosol | 1.3.1.9 | SEEM6152_RS36640 | -
4-methyl-trans-pent-2-enoyl-ACPNAD+ oxidoreductase (A-specific) | 4-methyl-trans-pent-2-enoyl-ACP + H+ + NADH => 4-methyl-pentanoyl-ACP + NAD+ | cytosol | 1.3.1.9 | SEEM6152_RS36640 | -
4-methyl-pentanoyl-ACPmalonyl-[acyl-carrier-protein] C-acyltransferase (decarboxylating) | 4-methyl-pentanoyl-ACP + H+ + Malonyl-[acyl-carrier protein] => 6-methyl-3-oxo-heptanoyl-ACP + acyl carrier protein + CO2 | cytosol | 2.3.1.41 | SEEM6152_RS28120 and SEEM6152_RS28100 | -
6-methyl-3-oxo-heptanoyl-ACPNADP+ oxidoreductase | 6-methyl-3-oxo-heptanoyl-ACP + H+ + NADPH <=> 6-methyl-3-hydroxy-heptanoyl-ACP + NADP+ | cytosol | 1.1.1.100 | SEEM6152_RS28110 | -
6-methyl-trans-hept-2-enoyl-ACPNAD+ oxidoreductase (A-specific) | 6-methyl-trans-hept-2-enoyl-ACP + H+ + NADH => 6-methyl-heptanoyl-ACP + NAD+ | cytosol | 1.3.1.9 | SEEM6152_RS36640 | -
6-methyl-heptanoyl-ACPmalonyl-[acyl-carrier-protein] C-acyltransferase (decarboxylating) | 6-methyl-heptanoyl-ACP + H+ + Malonyl-[acyl-carrier protein] => 8-methyl-3-oxo-nonanoyl-ACP + acyl carrier protein + CO2 | cytosol | 2.3.1.41 | SEEM6152_RS28120 and SEEM6152_RS28100 | -
8-methyl-3-oxo-nonanoyl-ACPNADP+ oxidoreductase | 8-methyl-3-oxo-nonanoyl-ACP + H+ + NADPH <=> 8-methyl-3-hydroxy-nonanoyl-ACP + NADP+ | cytosol | 1.1.1.100 | SEEM6152_RS28110 | -
8-methyl-trans-non-2-enoyl-ACPNAD+ oxidoreductase (A-specific) | 8-methyl-trans-non-2-enoyl-ACP + H+ + NADH => 8-methyl-nonanoyl-ACP + NAD+ | cytosol | 1.3.1.9 | SEEM6152_RS36640 | -
8-methyl-nonanoyl-ACPmalonyl-[acyl-carrier-protein] C-acyltransferase (decarboxylating) | 8-methyl-nonanoyl-ACP + H+ + Malonyl-[acyl-carrier protein] => 10-methyl-3-oxo-undecanoyl-ACP + acyl carrier protein + CO2 | cytosol | 2.3.1.41 | SEEM6152_RS28120 and SEEM6152_RS28100 | -
10-methyl-3-oxo-undecanoyl-ACPNADP+ oxidoreductase | 10-methyl-3-oxo-undecanoyl-ACP + H+ + NADPH <=> 10-methyl-3-hydroxy-undecanoyl-ACP + NADP+ | cytosol | 1.1.1.100 | SEEM6152_RS28110 | -
3-hydroxyacyl-CoA dehydratase (3-hydroxyisobutyryl-CoA) | 2-Methylprop-2-enoyl-CoA + H2O => (S)-3-Hydroxyisobutyryl-CoA | cytosol | 4.2.1.17 | SEEM6152_RS40730 or SEEM6152_RS27535 | -
2-Methylprop-2-enoyl-CoA (2-Methylbut-2-enoyl-CoA) | 2-methylcrotonoyl-CoA(4-) + H2O <=> (2S,3S)-3-hydroxy-2-methylbutanoyl-CoA(4-) | cytosol | 4.2.1.17 | SEEM6152_RS27535 or SEEM6152_RS40730 | -
3-hydroxyacyl-CoA dehydrogenase (2-Methylacetoacetyl-CoA) | (2S,3S)-3-hydroxy-2-methylbutanoyl-CoA(4-) + NAD+ <=> 2-methylacetoacetyl-CoA(4-) + H+ + NADH | cytosol | 1.1.1.35 | (unknown gene and (SEEM6152_RS27535 or SEEM6152_RS40730)) or (SEEM6152_RS27535 or SEEM6152_RS40730) | -
Fatty-Acid- Coenzyme A Ligase (Tetradecanoate) | ATP + CoA + tetradecanoate (n-C14:0) => AMP + Diphosphate + Tetradecanoyl-CoA (n-C14:0CoA) | cytosol | 6.2.1.3 | SEEM6152_RS26740 or WP_000758418.1 | -
C160 Fatty Acid Activation | ATP + CoA + Hexadecanoate (n-C16:0) => AMP + Palmitoyl-CoA (n-C16:0CoA) + Diphosphate | cytosol | 6.2.1.3 | WP_000758418.1 or SEEM6152_RS26740 | -
Fatty-Acid- Coenzyme A Ligase (Hexadecenoate) | ATP + CoA + Hexadecenoate (n-C16:1) <=> AMP + Hexadecenoyl-CoA (n-C16:1CoA) + Diphosphate | cytosol | - | SEEM6152_RS26740 or WP_000758418.1 | -
C180 Fatty Acid Activation | ATP + CoA + octadecanoate (n-C18:0) => AMP + Diphosphate + Stearoyl-CoA (n-C18:0CoA) | cytosol | 6.2.1.3 | WP_000758418.1 or SEEM6152_RS26740 | -
C181 Fatty Acid Activation | ATP + CoA + octadecenoate (n-C18:1) => AMP + Octadecenoyl-CoA (n-C18:1CoA) + Diphosphate | cytosol | 6.2.1.3 | SEEM6152_RS26740 or WP_000758418.1 | -
fatty-acid--CoA ligase (ANTEISO15) | ATP + CoA + Fatty acid (Anteiso-C15:0) <=> fa4coa,Anteiso-C15:0 CoA Anteisopentadecanoyl-CoA + AMP + Diphosphate | cytosol | 6.2.1.3 | SEEM6152_RS26740 or WP_000758418.1 | -
fatty-acid--CoA ligase (ANTEISO17) | ATP + CoA + Fatty acid (Anteiso-C17:0) <=> fa12coa,Anteiso-C17:0 CoA Anteisoheptadecanoyl-CoA + AMP + Diphosphate | cytosol | 6.2.1.3 | WP_000758418.1 or SEEM6152_RS26740 | -
fatty-acid--CoA ligase (ISO14) | ATP + CoA + Fatty acid (Iso-C14:0) <=> AMP + fa1coa,Iso-C14:0 CoA Isotetradecanoyl-CoA + Diphosphate | cytosol | 6.2.1.3 | SEEM6152_RS26740 or WP_000758418.1 | -
fatty-acid--CoA ligase (ISO15) | ATP + CoA + Fatty acid (Iso-C15:0) <=> AMP + fa3coa,Iso-C15:0 CoA Isopentadecanoyl-CoA + Diphosphate | cytosol | 6.2.1.3 | SEEM6152_RS26740 or WP_000758418.1 | -
fatty-acid--CoA ligase (ISO16) | ATP + CoA + Fatty acid (iso-C16:0) <=> AMP + fa6coa,Iso-C16:0 CoA Isohexadecanoyl-CoA + Diphosphate | cytosol | 6.2.1.3 | WP_000758418.1 or SEEM6152_RS26740 | -
fatty-acid--CoA ligase (ISO17) | ATP + CoA + Fatty acid (Iso-C17:0) <=> AMP + fa11coa, Iso-C17:0 CoA Isoheptadecanoyl-CoA + Diphosphate | cytosol | 6.2.1.3 | WP_000758418.1 or SEEM6152_RS26740 | -
3-hydroxyacyl-CoA dehydrogenase (acetoacetyl-CoA) | Acetoacetyl-CoA + H+ + NADH <=> (S)-3-hydroxybutanoyl-CoA(4-) + NAD+ | cytosol | 1.1.1.35 | ((SEEM6152_RS40730 or SEEM6152_RS27535) and unknown gene) or (SEEM6152_RS27535 or SEEM6152_RS40730) | -
3-hydroxyacyl-CoA dehydratase (3-hydroxybutanoyl-CoA) | (S)-3-hydroxybutanoyl-CoA(4-) <=> crotonoyl-CoA(4-) + H2O | cytosol | 4.2.1.17 | SEEM6152_RS40730 or SEEM6152_RS27535 | -
3-hydroxyacyl-CoA dehydrogenase (3-oxohexanoyl-CoA) | 3-Oxohexanoyl-CoA + H+ + NADH <=> (S)-3-Hydroxyhexanoyl-CoA + NAD+ | cytosol | 1.1.1.35 | ((SEEM6152_RS27535 or SEEM6152_RS40730) and unknown gene) or (SEEM6152_RS27535 or SEEM6152_RS40730) | -
3-hydroxyacyl-CoA dehydrogenase (3-oxooctanoyl-CoA) | 3-Oxooctanoyl-CoA + H+ + NADH <=> (S)-3-Hydroxyoctanoyl-CoA + NAD+ | cytosol | 1.1.1.35 | (unknown gene and (SEEM6152_RS27535 or SEEM6152_RS40730)) or (SEEM6152_RS27535 or SEEM6152_RS40730) | -
3-hydroxyacyl-CoA dehydratase (3-hydroxyoctanoyl-CoA) | (S)-3-Hydroxyoctanoyl-CoA <=> H2O + trans-Oct-2-enoyl-CoA | cytosol | 4.2.1.17 | SEEM6152_RS40730 or SEEM6152_RS27535 | -
3-hydroxyacyl-CoA dehydrogenase (3-oxodecanoyl-CoA) | 3-Oxodecanoyl-CoA + H+ + NADH <=> (S)-3-Hydroxydecanoyl-CoA + NAD+ | cytosol | 1.1.1.35 | ((SEEM6152_RS40730 or SEEM6152_RS27535) and unknown gene) or (SEEM6152_RS40730 or SEEM6152_RS27535) | -
3-hydroxyacyl-CoA dehydratase (3-hydroxydecanoyl-CoA) | (S)-3-Hydroxydecanoyl-CoA <=> trans-Dec-2-enoyl-CoA + H2O | cytosol | 4.2.1.17 | SEEM6152_RS27535 or SEEM6152_RS40730 | -
3-hydroxyacyl-CoA dehydrogenase (3-oxododecanoyl-CoA) | 3-Oxododecanoyl-CoA + H+ + NADH <=> (S)-3-Hydroxydodecanoyl-CoA + NAD+ | cytosol | 1.1.1.35 | ((SEEM6152_RS27535 or SEEM6152_RS40730) and unknown gene) or (SEEM6152_RS27535 or SEEM6152_RS40730) | -
3-hydroxyacyl-CoA dehydratase (3-hydroxydodecanoyl-CoA) | (S)-3-Hydroxydodecanoyl-CoA <=> trans-Dodec-2-enoyl-CoA + H2O | cytosol | 4.2.1.17 | SEEM6152_RS27535 or SEEM6152_RS40730 | -
3-hydroxyacyl-CoA dehydrogenase (3-oxotetradecanoyl-CoA) | 3-Oxotetradecanoyl-CoA + H+ + NADH <=> (S)-3-Hydroxytetradecanoyl-CoA + NAD+ | cytosol | 1.1.1.35 | ((SEEM6152_RS27535 or SEEM6152_RS40730) and unknown gene) or (SEEM6152_RS27535 or SEEM6152_RS40730) | -
3-hydroxyacyl-CoA dehydratase (3-hydroxytetradecanoyl-CoA) | (S)-3-Hydroxytetradecanoyl-CoA <=> H2O + trans-Tetradec-2-enoyl-CoA | cytosol | 4.2.1.17 | SEEM6152_RS27535 or SEEM6152_RS40730 | -
3-hydroxyacyl-CoA dehydrogenase (3-oxohexadecanoyl-CoA) | 3-oxopalmitoyl-CoA(4-) + H+ + NADH <=> (S)-3-Hydroxyhexadecanoyl-CoA + NAD+ | cytosol | 1.1.1.35 | ((SEEM6152_RS27535 or SEEM6152_RS40730) and unknown gene) or (SEEM6152_RS27535 or SEEM6152_RS40730) | -
3-hydroxyacyl-CoA dehydratase (3-hydroxyhexadecanoyl-CoA) | (S)-3-Hydroxyhexadecanoyl-CoA <=> H2O + trans-Hexadec-2-enoyl-CoA | cytosol | 4.2.1.17 | SEEM6152_RS27535 or SEEM6152_RS40730 | -
3-hydroxyadipyl-CoA dehydrogenase (NADH) | (3S)-3-Hydroxyadipyl-CoA + NAD+ => H+ + NADH + 3-Oxoadipyl-CoA | cytosol | 1.1.1.35 | ((SEEM6152_RS27535 or SEEM6152_RS40730) and unknown gene) or (SEEM6152_RS40730 or SEEM6152_RS27535) | -
beta-ketoacyl-ACP synthase | Acetyl-ACP + H+ + Malonyl-[acyl-carrier protein] => acyl carrier protein + Acetoacetyl-ACP + CO2 | cytosol | 2.3.1.41 | (SEEM6152_RS28100 and SEEM6152_RS28120) or SEEM6152_RS27150 | -
3-oxoacyl-[acyl-carrier-protein] reductase (n-C4:0) | Acetoacetyl-ACP + H+ + NADPH <=> (3R)-3-Hydroxyacyl-[acyl-carrier protein] + NADP+ | cytosol | 1.1.1.100 | SEEM6152_RS28110 | -
3-hydroxyacyl-[acyl-carrier-protein] dehydratase (n-C4:0) | (3R)-3-Hydroxyacyl-[acyl-carrier protein] => But-2-enoyl-[acyl-carrier protein] + H2O | cytosol | 4.2.1.59 | - | -
enoyl-[acyl-carrier-protein] reductase (NADH) (n-C4:0) | But-2-enoyl-[acyl-carrier protein] + H+ + NADH => Butyryl-ACP (n-C4:0ACP) + NAD+ | cytosol | 1.3.1.9 | SEEM6152_RS36640 | -
3-oxoacyl-[acyl-carrier-protein] synthase (n-C6:0) | Butyryl-ACP (n-C4:0ACP) + H+ + Malonyl-[acyl-carrier protein] => 3-Oxohexanoyl-[acyl-carrier protein] + acyl carrier protein + CO2 | cytosol | 2.3.1.41 | (SEEM6152_RS28120 and SEEM6152_RS28100) or SEEM6152_RS27150 | -
3-oxoacyl-[acyl-carrier-protein] reductase (n-C6:0) | 3-Oxohexanoyl-[acyl-carrier protein] + H+ + NADPH <=> (R)-3-Hydroxyhexanoyl-[acyl-carrier protein] + NADP+ | cytosol | 1.1.1.100 | SEEM6152_RS28110 | -
3-hydroxyacyl-[acyl-carrier-protein] dehydratase (n-C6:0) | (R)-3-Hydroxyhexanoyl-[acyl-carrier protein] => H2O + trans-Hex-2-enoyl-[acyl-carrier protein] | cytosol | 4.2.1.59 | - | -
enoyl-[acyl-carrier-protein] reductase (NADH) (n-C6:0) | H+ + NADH + trans-Hex-2-enoyl-[acyl-carrier protein] => Hexanoyl-ACP (n-C6:0ACP) + NAD+ | cytosol | 1.3.1.9 | SEEM6152_RS36640 | -
3-oxoacyl-[acyl-carrier-protein] synthase (n-C8:0) | H+ + Hexanoyl-ACP (n-C6:0ACP) + Malonyl-[acyl-carrier protein] => 3-Oxooctanoyl-[acyl-carrier protein] + acyl carrier protein + CO2 | cytosol | 2.3.1.41 | (SEEM6152_RS28100 and SEEM6152_RS28120) or SEEM6152_RS27150 | -
3-oxoacyl-[acyl-carrier-protein] reductase (n-C8:0) | 3-Oxooctanoyl-[acyl-carrier protein] + H+ + NADPH <=> (R)-3-Hydroxyoctanoyl-[acyl-carrier protein] + NADP+ | cytosol | 1.1.1.100 | SEEM6152_RS28110 | -
3-hydroxyacyl-[acyl-carrier-protein] dehydratase (n-C8:0) | (R)-3-Hydroxyoctanoyl-[acyl-carrier protein] => H2O + trans-Oct-2-enoyl-[acyl-carrier protein] | cytosol | 4.2.1.59 | - | -
enoyl-[acyl-carrier-protein] reductase (NADH) (n-C8:0) | H+ + NADH + trans-Oct-2-enoyl-[acyl-carrier protein] => NAD+ + Octanoyl-ACP (n-C8:0ACP) | cytosol | 1.3.1.9 | SEEM6152_RS36640 | -
3-oxoacyl-[acyl-carrier-protein] synthase (n-C10:0) | H+ + Malonyl-[acyl-carrier protein] + Octanoyl-ACP (n-C8:0ACP) => 3-Oxodecanoyl-[acyl-carrier protein] + acyl carrier protein + CO2 | cytosol | 2.3.1.41 | (SEEM6152_RS28120 and SEEM6152_RS28100) or SEEM6152_RS27150 | -
3-oxoacyl-[acyl-carrier-protein] reductase (n-C10:0) | 3-Oxodecanoyl-[acyl-carrier protein] + H+ + NADPH <=> (R)-3-Hydroxydecanoyl-[acyl-carrier protein] + NADP+ | cytosol | 1.1.1.100 | SEEM6152_RS28110 | -
3-hydroxyacyl-[acyl-carrier-protein] dehydratase (n-C10:0) | (R)-3-Hydroxydecanoyl-[acyl-carrier protein] => H2O + trans-Dec-2-enoyl-[acyl-carrier protein] | cytosol | 4.2.1.59 | - | -
enoyl-[acyl-carrier-protein] reductase (NADH) (n-C10:0) | H+ + NADH + trans-Dec-2-enoyl-[acyl-carrier protein] => Decanoyl-ACP (n-C10:0ACP) + NAD+ | cytosol | 1.3.1.9 | SEEM6152_RS36640 | -
3-oxoacyl-[acyl-carrier-protein] synthase (n-C12:0) | Decanoyl-ACP (n-C10:0ACP) + H+ + Malonyl-[acyl-carrier protein] => 3-Oxododecanoyl-[acyl-carrier protein] + acyl carrier protein + CO2 | cytosol | 2.3.1.41 | (SEEM6152_RS28120 and SEEM6152_RS28100) or SEEM6152_RS27150 | -
3-oxoacyl-[acyl-carrier-protein] reductase (n-C12:0) | 3-Oxododecanoyl-[acyl-carrier protein] + H+ + NADPH <=> (R)-3-Hydroxydodecanoyl-[acyl-carrier protein] + NADP+ | cytosol | 1.1.1.100 | SEEM6152_RS28110 | -
3-hydroxyacyl-[acyl-carrier-protein] dehydratase (n-C12:0) | (R)-3-Hydroxydodecanoyl-[acyl-carrier protein] => H2O + trans-Dodec-2-enoyl-[acyl-carrier protein] | cytosol | 4.2.1.59 | - | -
enoyl-[acyl-carrier-protein] reductase (NADH) (n-C12:0) | H+ + NADH + trans-Dodec-2-enoyl-[acyl-carrier protein] => Dodecanoyl-ACP (n-C12:0ACP) + NAD+ | cytosol | 1.3.1.9 | SEEM6152_RS36640 | -
3-oxoacyl-[acyl-carrier-protein] synthase (n-C14:0) | Dodecanoyl-ACP (n-C12:0ACP) + H+ + Malonyl-[acyl-carrier protein] => 3-Oxotetradecanoyl-[acyl-carrier protein] + acyl carrier protein + CO2 | cytosol | 2.3.1.41 | (SEEM6152_RS28100 and SEEM6152_RS28120) or SEEM6152_RS27150 | -
3-oxoacyl-[acyl-carrier-protein] reductase (n-C14:0) | 3-Oxotetradecanoyl-[acyl-carrier protein] + H+ + NADPH <=> (R)-3-Hydroxytetradecanoyl-[acyl-carrier protein] + NADP+ | cytosol | 1.1.1.100 | SEEM6152_RS28110 | -
3-hydroxyacyl-[acyl-carrier-protein] dehydratase (n-C14:0) | (R)-3-Hydroxytetradecanoyl-[acyl-carrier protein] => H2O + trans-Tetradec-2-enoyl-[acyl-carrier protein] | cytosol | 4.2.1.59 | - | -
enoyl-[acyl-carrier-protein] reductase (NADH) (n-C14:0) | H+ + NADH + trans-Tetradec-2-enoyl-[acyl-carrier protein] => Myristoyl-ACP (n-C14:0ACP) + NAD+ | cytosol | 1.3.1.9 | SEEM6152_RS36640 | -
3-oxoacyl-[acyl-carrier-protein] synthase (n-C16:0) | H+ + Malonyl-[acyl-carrier protein] + Myristoyl-ACP (n-C14:0ACP) => 3-Oxohexadecanoyl-[acyl-carrier protein] + acyl carrier protein + CO2 | cytosol | 2.3.1.41 | (SEEM6152_RS28100 and SEEM6152_RS28120) or SEEM6152_RS27150 | -
3-oxoacyl-[acyl-carrier-protein] reductase (n-C16:0) | 3-Oxohexadecanoyl-[acyl-carrier protein] + H+ + NADPH <=> R-3-hydroxypalmitoyl-[acyl-carrier protein] + NADP+ | cytosol | 1.1.1.100 | SEEM6152_RS28110 | -
3-hydroxyacyl-[acyl-carrier-protein] dehydratase (n-C16:0) | R-3-hydroxypalmitoyl-[acyl-carrier protein] => H2O + trans-Hexadec-2-enoyl-[acyl-carrier protein] | cytosol | 4.2.1.59 | - | -
enoyl-[acyl-carrier-protein] reductase (NADH) (n-C16:0) | H+ + NADH + trans-Hexadec-2-enoyl-[acyl-carrier protein] => NAD+ + Palmitoyl-ACP (n-C16:0ACP) | cytosol | 1.3.1.9 | SEEM6152_RS36640 | -
3-oxoacyl-[acyl-carrier-protein] synthase (n-C18:0) | H+ + Malonyl-[acyl-carrier protein] + Palmitoyl-ACP (n-C16:0ACP) => 3-Oxooctadecanoyl-[acyl-carrier protein] + acyl carrier protein + CO2 | cytosol | 2.3.1.41 | SEEM6152_RS28100 and SEEM6152_RS28120 | -
3-oxoacyl-[acyl-carrier-protein] reductase (n-C18:0) | 3-Oxooctadecanoyl-[acyl-carrier protein] + H+ + NADPH <=> (R)-3-Hydroxyoctadecanoyl-[acyl-carrier protein] + NADP+ | cytosol | 1.1.1.100 | SEEM6152_RS28110 | -
3-hydroxyacyl-[acyl-carrier-protein] dehydratase (n-C18:0) | (R)-3-Hydroxyoctadecanoyl-[acyl-carrier protein] => H2O + trans-octadec-2-enoyl-[acyl-carrier protein] | cytosol | 4.2.1.59 | - | -
enoyl-[acyl-carrier-protein] reductase (NADH) (n-C18:0) | H+ + NADH + trans-octadec-2-enoyl-[acyl-carrier protein] => NAD+ + Octadecanoyl-ACP (n-C18:0ACP) | cytosol | 1.3.1.9 | SEEM6152_RS36640 | -